One subsystem of bin25.mdl (vicru93/Community-scale-metabolic-modelling-in-AD), a genome-scale metabolic model of an organism or community that the file does not name: 6 reactions and 24 genes.
The model file names no subsystems; reactions are grouped by the subsystem or pathway that their identifiers have in BiGG, VMH, KEGG or MetaCyc, so a group may be only a fragment of its pathway.

1. ATP phosphohydrolase (molybdate-importing), EC 3.6.3.29
   H2O [cytosol] + ATP [cytosol] + Molybdate [extracellular space] => ADP [cytosol] + Phosphate [cytosol] + H+ [cytosol] + Molybdate [cytosol]
   Genes: (bin25_SPAdes_re-assembly_contigs.fa_assembly.RAST.CDS.394 and bin25_SPAdes_re-assembly_contigs.fa_assembly.RAST.CDS.391_mRNA and bin25_SPAdes_re-assembly_contigs.fa_assembly.RAST.CDS.394_mRNA and bin25_SPAdes_re-assembly_contigs.fa_assembly.RAST.CDS.391) or (bin25_SPAdes_re-assembly_contigs.fa_assembly.RAST.CDS.393 and bin25_SPAdes_re-assembly_contigs.fa_assembly.RAST.CDS.393_mRNA)

2. adenylyl-molybdopterin:molybdate molybdate transferase (AMP-forming), EC 2.10.1.1
   H+ + Molybdate + 5'-O-{[({[(5aR,8R,9aR)-2-amino-4-oxo-6-sulfanyl-7-sulfido-3,5,5a,8,9a,10-hexahydro-4H-pyrano[3,2-g]pteridin-8-yl]methoxy}phosphinato)oxy]phosphinato}adenosine => H2O + AMP + Mo-molybdopterin  (cytosol)
   Genes: bin25_SPAdes_re-assembly_contigs.fa_assembly.RAST.CDS.2359 and bin25_SPAdes_re-assembly_contigs.fa_assembly.RAST.CDS.2359_mRNA and bin25_SPAdes_re-assembly_contigs.fa_assembly.RAST.CDS.1950 and bin25_SPAdes_re-assembly_contigs.fa_assembly.RAST.CDS.2360 and bin25_SPAdes_re-assembly_contigs.fa_assembly.RAST.CDS.397_mRNA and bin25_SPAdes_re-assembly_contigs.fa_assembly.RAST.CDS.397 and bin25_SPAdes_re-assembly_contigs.fa_assembly.RAST.CDS.2508 and bin25_SPAdes_re-assembly_contigs.fa_assembly.RAST.CDS.1950_mRNA and bin25_SPAdes_re-assembly_contigs.fa_assembly.RAST.CDS.2360_mRNA and bin25_SPAdes_re-assembly_contigs.fa_assembly.RAST.CDS.2506

3. [c0], EC 4.6.1.17
   H2O + (8S)-3',8-cyclo-7,8-dihydroguanosine 5'-triphosphate <=> PPi + 8-amino-2,12,12-trihydroxy-4,4a,5a,6,9,10,11,11a,12,12a-decahydro-[1,3,2]dioxaphosphinino[4',5':5,6]pyrano[3,2-g]pteridine 2-oxide  (cytosol)
   Genes: bin25_SPAdes_re-assembly_contigs.fa_assembly.RAST.CDS.1731_mRNA and bin25_SPAdes_re-assembly_contigs.fa_assembly.RAST.CDS.1731

4. [c0], EC 2.8.1.12
   H2O + 8-amino-2,12,12-trihydroxy-4,4a,5a,6,9,10,11,11a,12,12a-decahydro-[1,3,2]dioxaphosphinino[4',5':5,6]pyrano[3,2-g]pteridine 2-oxide + 2 Thiocarboxylated-MPT-synthases <=> 4 H+ + Molybdopterin + 2 C-terminal Gly-Gly residue  (cytosol)
   Genes: bin25_SPAdes_re-assembly_contigs.fa_assembly.RAST.CDS.1611 and bin25_SPAdes_re-assembly_contigs.fa_assembly.RAST.CDS.1611_mRNA

5. thiocarboxylated molybdopterin synthase:cyclic pyranopterin monophosphate sulfurtransferase, EC 2.8.1.12
   Molybdopterin + 2 MPT-Synthases [c0] => H2O + 8-amino-2,12,12-trihydroxy-4,4a,5a,6,9,10,11,11a,12,12a-decahydro-[1,3,2]dioxaphosphinino[4',5':5,6]pyrano[3,2-g]pteridine 2-oxide + 2 Thiocarboxylated-MPT-synthases  (cytosol)
   Genes: bin25_SPAdes_re-assembly_contigs.fa_assembly.RAST.CDS.1611 and bin25_SPAdes_re-assembly_contigs.fa_assembly.RAST.CDS.1611_mRNA

6. ATP:molybdopterin adenylyltransferase, EC 2.7.7.75
   ATP + Molybdopterin <=> PPi + 5'-O-{[({[(5aR,8R,9aR)-2-amino-4-oxo-6-sulfanyl-7-sulfido-3,5,5a,8,9a,10-hexahydro-4H-pyrano[3,2-g]pteridin-8-yl]methoxy}phosphinato)oxy]phosphinato}adenosine  (cytosol)
   Genes: bin25_SPAdes_re-assembly_contigs.fa_assembly.RAST.CDS.1732_mRNA and bin25_SPAdes_re-assembly_contigs.fa_assembly.RAST.CDS.1732 and bin25_SPAdes_re-assembly_contigs.fa_assembly.RAST.CDS.2393 and bin25_SPAdes_re-assembly_contigs.fa_assembly.RAST.CDS.2393_mRNA

Genes: bin25_SPAdes_re-assembly_contigs.fa_assembly.RAST.CDS.394, bin25_SPAdes_re-assembly_contigs.fa_assembly.RAST.CDS.391_mRNA, bin25_SPAdes_re-assembly_contigs.fa_assembly.RAST.CDS.394_mRNA, bin25_SPAdes_re-assembly_contigs.fa_assembly.RAST.CDS.391, bin25_SPAdes_re-assembly_contigs.fa_assembly.RAST.CDS.393, bin25_SPAdes_re-assembly_contigs.fa_assembly.RAST.CDS.393_mRNA, bin25_SPAdes_re-assembly_contigs.fa_assembly.RAST.CDS.1731_mRNA, bin25_SPAdes_re-assembly_contigs.fa_assembly.RAST.CDS.1731, bin25_SPAdes_re-assembly_contigs.fa_assembly.RAST.CDS.1611, bin25_SPAdes_re-assembly_contigs.fa_assembly.RAST.CDS.1611_mRNA, bin25_SPAdes_re-assembly_contigs.fa_assembly.RAST.CDS.2359, bin25_SPAdes_re-assembly_contigs.fa_assembly.RAST.CDS.2359_mRNA, bin25_SPAdes_re-assembly_contigs.fa_assembly.RAST.CDS.1950, bin25_SPAdes_re-assembly_contigs.fa_assembly.RAST.CDS.2360, bin25_SPAdes_re-assembly_contigs.fa_assembly.RAST.CDS.397_mRNA, bin25_SPAdes_re-assembly_contigs.fa_assembly.RAST.CDS.397, bin25_SPAdes_re-assembly_contigs.fa_assembly.RAST.CDS.2508, bin25_SPAdes_re-assembly_contigs.fa_assembly.RAST.CDS.1950_mRNA, bin25_SPAdes_re-assembly_contigs.fa_assembly.RAST.CDS.2360_mRNA, bin25_SPAdes_re-assembly_contigs.fa_assembly.RAST.CDS.2506, bin25_SPAdes_re-assembly_contigs.fa_assembly.RAST.CDS.1732_mRNA, bin25_SPAdes_re-assembly_contigs.fa_assembly.RAST.CDS.1732, bin25_SPAdes_re-assembly_contigs.fa_assembly.RAST.CDS.2393, bin25_SPAdes_re-assembly_contigs.fa_assembly.RAST.CDS.2393_mRNA

Subsystem: molybdenum cofactor biosynthesis